592978.41 (emmamglass/ProbioticsAndWomensHealth): Selenocompound metabolism
Organism: Mediterraneibacter faecis
9 reactions and 20 genes.
The model file names no subsystems; reactions are grouped by the subsystem or pathway that their identifiers have in BiGG, VMH, KEGG or MetaCyc, so a group may be only a fragment of its pathway.
The model names genes by KEGG entries, such as ctyk:CTK_C12920. These are probably homologs, not this organism's own genes.

1. ATP:selenate adenylyltransferase (rxn23129_c), EC 2.7.7.4
   Selenate + ATP <-> PPi + Adenylylselenate  (cytosol)
   Genes: ctyk:CTK_C12920 or euz:DVS28_a3525 or ttm:Tthe_1587 or star:G3545_22785 or hpk:Hprae_0391 or brq:CIT40_27720 or brk:CWS35_01960 or pcay:FRD00_13355 or ksc:CD178_02331

2. Hydrogen selenide:NADP+ oxidoreductase (rxn32752_c), EC 1.8.1.-, 1.8.1.9
   Selenite + 3 NADPH + 4 H+ <-> 3 H2O + 3 NADP + Selenide  (cytosol)
   Genes: rto:RTO_05590 or mkn:MKAN_27165

3. Selenide,Water Dikinase (rxn27531_c), EC 2.7.9.3
   Selenide + H2O + ATP <-> Selenophosphate + Phosphate + AMP + H+  (cytosol)
   Genes: rto:RTO_10040

4. Selenocysteine synthase (rxn35492_c), EC 2.9.1.1
   L-Seryl-tRNA(Sec) + Selenophosphate <-> L-Selenocysteinyl-tRNA(Sec) + Phosphate + 2 H+  (cytosol)
   Genes: csci:HDCHBGLK_00553

5. methaneselenol:NADP+ oxidoreductase (rxn16213_c), EC 1.8.1.9
   Methylselenic acid + 2 NADPH + 3 H+ <-> 2 H2O + 2 NADP + Methaneselenol  (cytosol)
   Genes: rto:RTO_05590 or mkn:MKAN_27165

6. Selenomethionine methanethiol-lyase (deaminating) (rxn03263_c), EC 4.4.1.1, 4.4.1.11
   Selenomethionine + H2O <-> Methaneselenol + NH3 + 2-Oxobutyrate  (cytosol)
   Genes: cbi:CLJ_B0032

7. O-phosphorylhomoserine phosphate-lyase (adding selenocysteine) (rxn31264_c), EC 2.5.1.48
   O-Phosphorylhomoserine + Selenocysteine <-> Phosphate + Selenocystathionine  (cytosol)
   Genes: rto:RTO_31710

8. Selenocystathionine L-homocysteine-lyase (deaminating) (rxn03379_c), EC 4.4.1.8
   Selenocystathionine + H2O <-> NH3 + Pyruvate + Selenohomocysteine  (cytosol)
   Genes: rto:RTO_31720

9. 5-methyltetrahydropteroyltri-L-glutamate:L-selenohomocysteine Se-methyltransferase (rxn16206_c), EC 2.1.1.13, 2.1.1.14
   5-Methyltetrahydropteroyltri-L-glutamate + Selenohomocysteine <-> Tetrahydropteroyltri-L-glutamate + Selenomethionine  (cytosol)
   Genes: eel:EUBELI_01383 or rto:RTO_19850 or rto:RTO_07520 or daa:AKL17_2636

Genes: eel:EUBELI_01383, rto:RTO_19850, rto:RTO_07520, daa:AKL17_2636, ctyk:CTK_C12920, euz:DVS28_a3525, ttm:Tthe_1587, star:G3545_22785, hpk:Hprae_0391, brq:CIT40_27720, brk:CWS35_01960, pcay:FRD00_13355, ksc:CD178_02331, cbi:CLJ_B0032, rto:RTO_10040, csci:HDCHBGLK_00553, rto:RTO_05590, mkn:MKAN_27165, rto:RTO_31720, rto:RTO_31710